allantoin degradation to ureidoglycolate II (ammonia producing) in an organism or community that the file does not name
Subsystem of filtered-Reactions.tbl (DriesClose/Validation-PaRMMoSaHN), a genome-scale metabolic model of an organism or community that the file does not name. It holds 3 reactions and 1 gene.

- H2O + Allantoin -> Allantoate in the cytosol. Allantoin amidohydrolase (EC 3.5.2.5), encoded by MAHDIM_06145.
- H2O + (R)-Allantoin -> Allantoate in the cytosol. Allantoin amidohydrolase (EC 3.5.2.5), encoded by MAHDIM_06145.
- H2O + (S)-(+)-allantoin -> Allantoate in the cytosol. (S)(+)-Allantoin amidohydrolase (EC 3.5.2.5), encoded by MAHDIM_06145.